A KEGG organism pathway
Organism: Citrobacter sp. CRE-46 (Prokaryotes > Bacteria > Enterobacteria > Citrobacter)
The steps and any description are KEGG's general ones. This genome's genes are matched to them by orthology.
Only part of this genome's gene assignments is listed here.

Reaction sequence 1:
(1) L-Valine <=> 3-Methyl-2-oxobutanoic acid. L-Valine + 2-Oxoglutarate <=> 3-Methyl-2-oxobutanoic acid + L-Glutamate (R01214, EC 2.6.1.42). Catalysed by branched-chain amino acid aminotransferase: AN232_04165.
(2) 3-Methyl-2-oxobutanoic acid => 2-Dehydropantoate. 5,10-Methylenetetrahydrofolate + 3-Methyl-2-oxobutanoic acid + H2O <=> Tetrahydrofolate + 2-Dehydropantoate (R01226, EC 2.1.2.11). Catalysed by 3-methyl-2-oxobutanoate hydroxymethyltransferase: panB (AN232_25765).
(3) 2-Dehydropantoate <=> (R)-Pantoate. (R)-Pantoate + NADP+ <=> 2-Dehydropantoate + NADPH + H+ (R02472, EC 1.1.1.169). Catalysed by 2-dehydropantoate 2-reductase: AN232_24215.
(4) New starting compound: L-Aspartate => beta-Alanine. L-Aspartate <=> beta-Alanine + CO2 (R00489, EC 4.1.1.11). Catalysed by aspartate 1-decarboxylase: panD (AN232_25775).
(5) (R)-Pantoate + beta-Alanine => Pantothenate. ATP + (R)-Pantoate + beta-Alanine <=> AMP + Diphosphate + Pantothenate (R02473, EC 6.3.2.1). Catalysed by pantoate--beta-alanine ligase: AN232_25770.

Reaction sequence 2:
(1) Pantothenate => D-4'-Phosphopantothenate. ATP + Pantothenate <=> ADP + D-4'-Phosphopantothenate (R03018, EC 2.7.1.33). Catalysed by type I pantothenate kinase: AN232_03075.
(2) D-4'-Phosphopantothenate => (R)-4'-Phosphopantothenoyl-L-cysteine. CTP + D-4'-Phosphopantothenate + L-Cysteine <=> CMP + Diphosphate + (R)-4'-Phosphopantothenoyl-L-cysteine (R04231, EC 6.3.2.5). Catalysed by phosphopantothenoylcysteine decarboxylase / phosphopantothenate---cysteine ligase: coaBC (AN232_05020).
(3) (R)-4'-Phosphopantothenoyl-L-cysteine => Pantetheine 4'-phosphate. (R)-4'-Phosphopantothenoyl-L-cysteine <=> Pantetheine 4'-phosphate + CO2 (R03269, EC 4.1.1.36). Catalysed by phosphopantothenoylcysteine decarboxylase / phosphopantothenate---cysteine ligase: coaBC.
(4) Pantetheine 4'-phosphate <=> Dephospho-CoA. ATP + Pantetheine 4'-phosphate <=> Diphosphate + Dephospho-CoA (R03035, EC 2.7.7.3). Catalysed by pantetheine-phosphate adenylyltransferase: AN232_05045.
(5) Dephospho-CoA => CoA. ATP + Dephospho-CoA <=> ADP + CoA (R00130, EC 2.7.1.24). Catalysed by dephospho-CoA kinase: AN232_25960.

Further reactions:
- Pantetheine 4'-phosphate <=> Dephospho-CoA. Dephospho-CoA + H2O <=> Pantetheine 4'-phosphate + AMP (R03036, EC 3.6.1.9). Catalysed by nucleoside triphosphate diphosphatase: AN232_09515.
- CoA + Apo-[acyl-carrier protein] => Acyl-carrier protein + Adenosine 3',5'-bisphosphate. CoA + Apo-[acyl-carrier protein] <=> Adenosine 3',5'-bisphosphate + Acyl-carrier protein (R01625, EC 2.7.8.7, 2.7.8.-). Catalysed by holo-[acyl-carrier protein] synthase: acpS (AN232_10755); enterobactin synthetase component D / holo-[acyl-carrier protein] synthase: AN232_23415; 4'-phosphopantetheinyl transferase: AN232_05840.
- Acyl-carrier protein => Pantetheine 4'-phosphate + Apo-[acyl-carrier protein]. Acyl-carrier protein + H2O <=> Pantetheine 4'-phosphate + Apo-[acyl-carrier protein] (R01623, EC 3.1.4.14). Catalysed by acyl carrier protein phosphodiesterase: AN232_24345.
- Pyruvate => (S)-2-Acetolactate. (S)-2-Acetolactate + CO2 <=> 2 Pyruvate (R00226, EC 2.2.1.6). Catalysed by acetolactate synthase I/II/III large subunit: AN232_04175, AN232_04580, AN232_26085; acetolactate synthase I/III small subunit: AN232_04585, AN232_26080; acetolactate synthase II small subunit: AN232_04170.
- (S)-2-Acetolactate => (R)-2,3-Dihydroxy-3-methylbutanoate. (R)-2,3-Dihydroxy-3-methylbutanoate + NADP+ <=> (S)-2-Acetolactate + NADPH + H+ (R04439, EC 1.1.1.86). Catalysed by ketol-acid reductoisomerase: AN232_04140.
- (R)-2,3-Dihydroxy-3-methylbutanoate => 3-Methyl-2-oxobutanoic acid. (R)-2,3-Dihydroxy-3-methylbutanoate <=> 3-Methyl-2-oxobutanoic acid + H2O (R04441, EC 4.2.1.9). Catalysed by dihydroxy-acid dehydratase: AN232_04160.
- 5,6-Dihydrouracil <=> Uracil. 5,6-Dihydrouracil + NAD+ <=> Uracil + NADH + H+ (R00977, EC 1.3.1.1). Catalysed by dihydropyrimidine dehydrogenase (NAD+) subunit PreT: AN232_13090; dihydropyrimidine dehydrogenase (NAD+) subunit PreA: AN232_13085.
- Pantetheine => Pantetheine 4'-phosphate. ATP + Pantetheine <=> ADP + Pantetheine 4'-phosphate (R02971, EC 2.7.1.33). Catalysed by type I pantothenate kinase: AN232_03075.
- N-((R)-Pantothenoyl)-L-cysteine => (R)-4'-Phosphopantothenoyl-L-cysteine. ATP + N-((R)-Pantothenoyl)-L-cysteine <=> ADP + (R)-4'-Phosphopantothenoyl-L-cysteine (R04391, EC 2.7.1.33). Catalysed by type I pantothenate kinase: AN232_03075.

This pathway is Pantothenate and CoA biosynthesis - Citrobacter sp. CRE-46.
KEGG pathway cie00770
Class: Metabolism > Metabolism of cofactors and vitamins

Modules complete in this genome:
- Valine/isoleucine biosynthesis, pyruvate => valine / 2-oxobutanoate => isoleucine (M00019)
- Pantothenate biosynthesis, valine/L-aspartate => pantothenate (M00119)
- Coenzyme A biosynthesis, pantothenate => CoA (M00120)
